One subsystem of AGORA2 Salmonella enterica subsp enterica serovar Enteritidis str CDC 2010K 1010, a genome-scale metabolic model of Salmonella enterica subsp enterica serovar Enteritidis str CDC 2010K 1010, version 2.01: 11 reactions and 17 genes.

reaction | equation | compartment | EC | gene rule | PMID
S Propane 1 2 diol dehydratase | (S)-propane-1,2-diol → H2O + Propanal | cytosol | 4.2.1.28 | SEEE1010_RS29990 or SEEE1010_RS29980 or SEEE1010_RS29985 | -
Acetoacetyl Coenzyme A:Acetate Coa-Transferase | Acetoacetate + ATP + CoA → Acetoacetyl-CoA + AMP + Diphosphate | cytosol | 6.2.1.16 | unknown gene and SEEE1010_RS43955 | -
2-Oxobutanoate formate lyase | 2-Oxobutanoate + CoA → Formate + Propanoyl-CoA | cytosol | 2.3.1.54 | (SEEE1010_RS39220 or SEEE1010_RS34515 or SEEE1010_RS25655 or SEEE1010_RS45600) or SEEE1010_RS34515 | -
2-Methylcitrate Synthase | H2O + Oxaloacetate + Propanoyl-CoA → 2-methylcitrate(3-) + CoA + H+ | cytosol | 2.3.3.5 | SEEE1010_RS41380 | -
2-methylcitrate dehydratase | 2-methylcitrate(3-) → (Z)-but-2-ene-1,2,3-tricarboxylate + H2O | cytosol | 4.2.1.79 | SEEE1010_RS41375 | -
2-methylisocitrate dehydratase | (Z)-but-2-ene-1,2,3-tricarboxylate + H2O → (2S,3R)-3-hydroxybutane-1,2,3-tricarboxylate | cytosol | 4.2.1.99 | - | -
methylisocitrate lyase | (2S,3R)-3-hydroxybutane-1,2,3-tricarboxylate ⇌ Pyruvate + Succinate | cytosol | 4.1.3.30 | SEEE1010_RS41385 | -
Phosphate acetyltransferase | phosphate + Propanoyl-CoA → CoA + Propanoyl phosphate | cytosol | 2.3.1.8 | SEEE1010_RS27700 | -
Propionate kinase | ADP + Propanoyl phosphate ⇌ ATP + Propionate | cytosol | 2.7.2.1 | (SEEE1010_RS34510 or SEEE1010_RS27695) or SEEE1010_RS34510 or SEEE1010_RS29905 | -
Acetate Coenzyme A Ligase (ADP-Forming) | ATP + CoA + Propionate → ADP + phosphate + Propanoyl-CoA | cytosol | 6.2.1.13 | SEEE1010_RS41370 and SEEE1010_RS38730 | -
Acetyl Coenzyme A Synthase (Propionate) | ATP + CoA + Propionate → AMP + Propanoyl-CoA + Diphosphate | cytosol | 6.2.1.17 | SEEE1010_RS41370 | -

Genes: SEEE1010_RS29990, SEEE1010_RS29980, SEEE1010_RS29985, SEEE1010_RS43955, SEEE1010_RS41370, SEEE1010_RS38730, SEEE1010_RS41375, SEEE1010_RS41385, SEEE1010_RS41380, SEEE1010_RS39220, SEEE1010_RS34515, SEEE1010_RS25655, SEEE1010_RS45600, SEEE1010_RS34510, SEEE1010_RS27695, SEEE1010_RS29905, SEEE1010_RS27700

Subsystem: Propanoate metabolism